AGORA2 Staphylococcus aureus M0584: Nucleotide interconversion
Organism: Staphylococcus aureus M0584
67 reactions and 30 genes.

- 2,3-cyclic UMP(1-) + Water => 3-UMP(2-) + proton in the cytosol. 2,3-Cyclic UMP 3-nucleotidohydrolase (EC 3.1.4.16), encoded by UIM_RS08720 or UIM_RS04580.
- 2,3-Cyclic CMP + Water => 3-cmp + proton in the cytosol. 2,3-Cyclic CMP 3-nucleotidohydrolase (EC 3.1.4.16), encoded by UIM_RS04580 or UIM_RS08720.
- 2,3-Cyclic AMP + Water => 3-AMP(2-) + proton in the cytosol. 2,3-Cyclic AMP 3-nucleotidohydrolase (EC 3.1.4.16), encoded by UIM_RS04580 or UIM_RS08720.
- 2,3-Cyclic GMP + Water => 3-GMP + proton in the cytosol. 2,3-Cyclic GMP 3-nucleotidohydrolase (EC 3.1.4.16), encoded by UIM_RS08720 or UIM_RS04580.
- AMP + ATP <=> 2 ADP in the cytosol. Adenylate Kinase (EC 2.7.4.3), encoded by 1158537.3.2165_17.peg.
- AMP + triphosphate(5-) <=> ADP + Diphosphate in the cytosol. adenylate kinase (Inorganic triphosphate) (EC 2.7.4.3), encoded by UIM_RS15045.
- AMP + GTP <=> ADP + GDP in the cytosol. Adentylate Kinase (GTP) (EC 2.7.4.10, 2.7.4.4), encoded by 1158537.3.2165_17.peg.
- ATP => 3,5-cyclic AMP(1-) + Diphosphate in the cytosol. Adenylate Cyclase (EC 4.6.1.1), encoded by UIM_RS08620 or UIM_RS08620.
- ADPribose + Water => AMP + 2 proton + alpha-D-Ribose 5-phosphate in the cytosol. ADPribose Diphosphatase (EC 3.6.1.13), encoded by UIM_RS11400.
- Water + adenosine 3,5-bismonophosphate(4-) => AMP + hydrogenphosphate in the cytosol. 3, 5-Bisphosphate Nucleotidase (EC 3.1.3.7, 3.1.3.97), no gene assigned.
- ATP + Cytidine => ADP + CMP + proton in the cytosol. ATPcytidine 5-Phosphotransferase (EC 2.7.1.213, 2.7.1.48), encoded by UIM_RS11945.
- Cytidine + GTP => CMP + GDP + proton in the cytosol. cytidine kinase (GTP) (EC 2.7.1.213, 2.7.1.48), encoded by UIM_RS11945.
- ATP + CMP <=> ADP + CDP in the cytosol. Cytidylate Kinase (CMP) (EC 2.7.4.14, 2.7.4.25), encoded by UIM_RS10955.
- AMP + CTP <=> ADP + CDP in the cytosol. adenylate kinase (CTP), encoded by 1158537.3.2165_17.peg.
- ATP + CDP <=> ADP + CTP in the cytosol. Nucleoside-Diphosphate Kinase (ATP:CDP) (EC 2.7.4.6), encoded by UIM_RS10915.
- CTP + Reduced thioredoxin => dCTP + Water + Oxidized thioredoxin in the cytosol. ribonucleoside-triphosphate reductase (CTP) (EC 1.17.4.2), encoded by UIM_RS16930.
- AMP + dCTP <=> ADP + dCDP in the cytosol. adenylate kinase (dCTP), encoded by 1158537.3.2165_17.peg.
- ATP + dCMP <=> ADP + dCDP in the cytosol. Cytidylate Kinase (dCMP) (EC 2.7.4.13, 2.7.4.14, 2.7.4.25), encoded by UIM_RS10955.
- ATP + dCDP <=> ADP + dCTP in the cytosol. Nucleoside-Diphosphate Kinase (ATP:dCDP) (EC 2.7.4.6), encoded by UIM_RS10915.
- CDP + Reduced thioredoxin => dCDP + Water + Oxidized thioredoxin in the cytosol. Ribonucleoside-Diphosphate Reductase (CDP) (EC 1.17.4.1), encoded by UIM_RS07390 and UIM_RS07395 and UIM_RS07385.
- ATP + Deoxyuridine => ADP + dUMP + proton in the cytosol. Deoxyuridine Kinase (ATP:Deoxyuridine) (EC 2.7.1.145, 2.7.1.21), encoded by UIM_RS14505.
- dUMP + 5,10-Methylenetetrahydrofolate => 7,8-Dihydrofolate + dTMP in the cytosol. Thymidylate Synthase (EC 2.1.1.45), encoded by 1158537.3.1323_20.peg.
- ATP + dTMP => ADP + dTDP in the cytosol. DTMP Kinase (EC 2.7.4.12, 2.7.4.13, 2.7.4.9), encoded by UIM_RS06115.
- AMP + dTTP <=> ADP + dTDP in the cytosol. adenylate kinase (dTTP), encoded by 1158537.3.2165_17.peg.
- ATP + dTDP <=> ADP + dTTP in the cytosol. Nucleoside-Diphosphate Kinase (ATP:dTDP) (EC 2.7.4.6), encoded by UIM_RS10915.
- Deoxyuridine + hydrogenphosphate <=> 2-Deoxy-D-ribose 1-phosphate + uracil in the cytosol. Deoxyuridine Phosphorylase (EC 2.4.2.1, 2.4.2.2, 2.4.2.3, 2.4.2.4), encoded by (UIM_RS04535 or UIM_RS14600) or UIM_RS14590.
- Water + Inosine => Hypoxanthine + D-ribose in the cytosol. Inosine hydrolase (EC 3.2.2.8), encoded by UIM_RS05060.
- ATP + GDP <=> ADP + GTP in the cytosol. Nucleoside-Diphosphate Kinase (ATP:GDP) (EC 2.7.4.6), encoded by UIM_RS10915.
- ATP + UDP <=> ADP + UTP in the cytosol. Nucleoside-Diphosphate Kinase (ATP:UDP) (EC 2.7.4.6), encoded by 1158537.3.1364_16.peg.
- ATP + Ammonium + UTP => ADP + CTP + 2 proton + hydrogenphosphate in the cytosol. CTP Synthase (NH3) (EC 6.3.4.2), encoded by UIM_RS14545.
- Cytidine + UTP => CMP + proton + UDP in the cytosol. UTPcytidine 5-phosphotransferase (EC 2.7.1.48), encoded by UIM_RS11945.
- Reduced thioredoxin + UTP => dUTP + Water + Oxidized thioredoxin in the cytosol. ribonucleoside-triphosphate reductase (UTP) (EC 1.17.4.2), encoded by UIM_RS16930.
- AMP + dUTP <=> ADP + dUDP in the cytosol. adenylate kinase (dUTP), encoded by 1158537.3.2165_17.peg.
- ATP + dUDP <=> ADP + dUTP in the cytosol. Nucleoside-Diphosphate Kinase (ATP:dUDP) (EC 2.7.4.6), encoded by UIM_RS10915.
- AMP + UTP <=> ADP + UDP in the cytosol. Uridine triphosphate:AMP phosphotransferase (EC 2.7.4.10), encoded by 1158537.3.2165_17.peg.
- AMP + Water => Adenosine + hydrogenphosphate in the cytosol. 5-Nucleotidase (AMP) (EC 3.1.3.5), encoded by UIM_RS17525.
- Adenosine + hydrogenphosphate <=> Adenine + alpha-D-Ribose 1-phosphate in the cytosol. Purine-Nucleoside Phosphorylase (Adenosine) (EC 2.4.2.1), encoded by UIM_RS14600 or UIM_RS04535.
- hydrogenphosphate + xanthosine <=> alpha-D-Ribose 1-phosphate + Xanthine in the cytosol. Purine-Nucleoside Phosphorylase (Xanthosine) (EC 2.4.2.-, 2.4.2.1), encoded by UIM_RS14600 or UIM_RS04535.
- ADP + Reduced thioredoxin => dADP + Water + Oxidized thioredoxin in the cytosol. Ribonucleoside-Diphosphate Reductase (ADP) (EC 1.17.4.1), encoded by UIM_RS07390 and UIM_RS07395 and UIM_RS07385.
- AMP + dATP <=> ADP + dADP in the cytosol. adenylate kinase (dATP), encoded by 1158537.3.2165_17.peg.
- dATP + GMP <=> dADP + GDP in the cytosol. guanylate kinase (GMPdATP) (EC 2.7.4.8), encoded by UIM_RS09640.
- ATP + dADP <=> ADP + dATP in the cytosol. Nucleoside-Diphosphate Kinase (ATP:dADP) (EC 2.7.4.6), encoded by UIM_RS10915.
- ATP + dAMP(2-) <=> ADP + dADP in the cytosol. ATP:AMP Phosphotransferase Ec:2.7.4.11, encoded by UIM_RS15045.
- GDP + Reduced thioredoxin => dGDP + Water + Oxidized thioredoxin in the cytosol. Ribonucleoside-Diphosphate Reductase (GDP) (EC 1.17.4.1), encoded by UIM_RS07395 and UIM_RS07385 and UIM_RS07390.
- AMP + dGTP <=> ADP + dGDP in the cytosol. adenylate kinase (dGTP), encoded by 1158537.3.2165_17.peg.
- ATP + dGMP <=> ADP + dGDP in the cytosol. Deoxyguanylate Kinase (dGMP:ATP) (EC 2.7.4.12, 2.7.4.13, 2.7.4.8), encoded by UIM_RS09640.
- ATP + dGDP <=> ADP + dGTP in the cytosol. Nucleoside-Diphosphate Kinase (ATP:dGDP) (EC 2.7.4.6), encoded by UIM_RS10915.
- Reduced thioredoxin + UDP => dUDP + Water + Oxidized thioredoxin in the cytosol. Ribonucleoside-Diphosphate Reductase (UDP) (EC 1.17.4.1), encoded by UIM_RS07390 and UIM_RS07395 and UIM_RS07385.
- ATP + Reduced thioredoxin => dATP + Water + Oxidized thioredoxin in the cytosol. ribonucleoside-triphosphate reductase (ATP) (EC 1.17.4.2), encoded by UIM_RS16930.
- GTP + Reduced thioredoxin => dGTP + Water + Oxidized thioredoxin in the cytosol. ribonucleoside-triphosphate reductase (GTP) (EC 1.17.4.2), encoded by UIM_RS16930.
- ATP + Thymidine => ADP + dTMP + proton in the cytosol. Thymidine Kinase (ATP:Thymidine) (EC 2.7.1.145, 2.7.1.21), encoded by UIM_RS14505.
- ATP + UMP => ADP + UDP in the cytosol. uridylate kinase (UMP) (EC 2.7.4.22), no gene assigned.
- L-aspartate + GTP + IMP => N6-(1,2-Dicarboxyethyl)-AMP + GDP + 2 proton + hydrogenphosphate in the cytosol. Adenylosuccinate Synthase (EC 6.3.4.4), encoded by 1158537.3.2659.peg.
- Cytidine + ITP(3-) => CMP + proton + IDP(3-) in the cytosol. ITPcytidine 5-phosphotransferase (EC 2.7.4.14), encoded by UIM_RS10955.
- ATP + IDP(3-) <=> ADP + ITP(3-) in the cytosol. Nucleoside-Diphosphate Kinase (ATP:IDP) (EC 2.7.4.6), encoded by UIM_RS10915.
- ATP + 2-deoxyadenosine => ADP + dAMP(2-) + proton in the cytosol. Deoxyadenosine Kinase (EC 2.7.1.145, 2.7.1.74, 2.7.1.76), encoded by (UIM_RS06535 or UIM_RS06540) and (UIM_RS06540 or UIM_RS06535).
- dAMP(2-) + Water => 2-deoxyadenosine + hydrogenphosphate in the cytosol. 5-Nucleotidase (dAMP) (EC 3.1.3.5, 3.1.3.89), encoded by UIM_RS17525.
- ATP + GMP <=> ADP + GDP in the cytosol. Guanylate Kinase (GMP:ATP) (EC 2.7.4.8), encoded by UIM_RS09640.
- GMP + 2 proton + Nicotinamide adenine dinucleotide phosphate - reduced => IMP + Nicotinamide adenine dinucleotide phosphate + Ammonium in the cytosol. GMP Reductase (EC 1.7.1.7), encoded by 1158537.3.1235.peg.
- Water + IMP + Nicotinamide adenine dinucleotide => proton + Nicotinamide adenine dinucleotide - reduced + Xanthosine 5-phosphate in the cytosol. IMP Dehydrogenase (EC 1.1.1.205), encoded by 1158537.3.335_21.peg.
- ATP + L-glutamine + Water + Xanthosine 5-phosphate => AMP + L-glutamate + GMP + 2 proton + Diphosphate in the cytosol. GMP Synthase (EC 6.3.5.2), encoded by 1158537.3.334_17.peg.
- GMP + Water => Guanosine + hydrogenphosphate in the cytosol. 5-Nucleotidase (GMP) (EC 3.1.3.5), encoded by UIM_RS17525.
- Guanosine + Water => Guanine + D-ribose in the cytosol. Guanosine ribohydrolase (EC 3.2.2.1), encoded by UIM_RS05060.
- Water + Xanthosine 5-phosphate => hydrogenphosphate + xanthosine in the cytosol. 5-Nucleotidase (XMP) (EC 3.1.3.5), encoded by UIM_RS17525.
- Water + xanthosine => D-ribose + Xanthine in the cytosol. Xanthosine hydrolase (EC 3.2.2.8), encoded by UIM_RS05060.
- dGMP + Water => Deoxyguanosine + hydrogenphosphate in the cytosol. 5-Nucleotidase (dGMP) (EC 3.1.3.5, 3.1.3.89), encoded by UIM_RS17525.
- ATP + Deoxyguanosine => ADP + dGMP + proton in the cytosol. ATP:Deoxyguanosine 5-Phosphotransferase (EC 2.7.1.113), encoded by (UIM_RS06535 or UIM_RS06540) and (UIM_RS06540 or UIM_RS06535).